reduced_model_ZeLa_P6_Bio144 (LewisLabUCSD/iCHO3K): TRANSPORT, EXTRACELLULAR (part 3 of 6)
Organism: an organism or community that the file does not name
888 reactions and 188 genes.

308. Y+LAT2 Utilized transport
   l-methionine [cytosol] + sodium [extracellular space] + l-alanine [extracellular space] => l-alanine [cytosol] + sodium [cytosol] + l-methionine [extracellular space]
   Genes: Slc7a6 and Slc3a2

309. Y+LAT2 Utilized transport
   l-alanine [cytosol] + sodium [extracellular space] + l-tryptophan [extracellular space] => l-tryptophan [cytosol] + sodium [cytosol] + l-alanine [extracellular space]
   Genes: Slc7a6 and Slc3a2

310. Y+LAT2 Utilized transport
   l-tryptophan [cytosol] + sodium [extracellular space] + l-alanine [extracellular space] => l-alanine [cytosol] + sodium [cytosol] + l-tryptophan [extracellular space]
   Genes: Slc7a6 and Slc3a2

311. Y+LAT2 Utilized transport
   l-alanine [cytosol] + sodium [extracellular space] + l-phenylalanine [extracellular space] => l-phenylalanine [cytosol] + sodium [cytosol] + l-alanine [extracellular space]
   Genes: Slc7a6 and Slc3a2

312. Y+LAT2 Utilized transport
   l-phenylalanine [cytosol] + sodium [extracellular space] + l-alanine [extracellular space] => l-alanine [cytosol] + sodium [cytosol] + l-phenylalanine [extracellular space]
   Genes: Slc7a6 and Slc3a2

313. Y+LAT2 Utilized transport
   l-alanine [cytosol] + sodium [extracellular space] + l-tyrosine [extracellular space] => l-tyrosine [cytosol] + sodium [cytosol] + l-alanine [extracellular space]
   Genes: Slc7a6 and Slc3a2

314. Y+LAT2 Utilized transport
   l-tyrosine [cytosol] + sodium [extracellular space] + l-alanine [extracellular space] => l-alanine [cytosol] + sodium [cytosol] + l-tyrosine [extracellular space]
   Genes: Slc7a6 and Slc3a2

315. Y+LAT2 Utilized transport
   l-alanine [cytosol] + l-leucine [extracellular space] + sodium [extracellular space] => l-leucine [cytosol] + sodium [cytosol] + l-alanine [extracellular space]
   Genes: Slc7a6 and Slc3a2

316. Y+LAT2 Utilized transport
   l-leucine [cytosol] + sodium [extracellular space] + l-alanine [extracellular space] => l-alanine [cytosol] + l-leucine [extracellular space] + sodium [cytosol]
   Genes: Slc7a6 and Slc3a2

317. Y+LAT2 Utilized transport
   l-alanine [cytosol] + sodium [extracellular space] + l-proline [extracellular space] => l-proline [cytosol] + sodium [cytosol] + l-alanine [extracellular space]
   Genes: Slc7a6 and Slc3a2

318. Y+LAT2 Utilized transport
   l-proline [cytosol] + sodium [extracellular space] + l-alanine [extracellular space] => l-alanine [cytosol] + sodium [cytosol] + l-proline [extracellular space]
   Genes: Slc7a6 and Slc3a2

319. Y+LAT2 Utilized transport
   l-alanine [cytosol] + sodium [extracellular space] + l-valine [extracellular space] => l-valine [cytosol] + sodium [cytosol] + l-alanine [extracellular space]
   Genes: Slc7a6 and Slc3a2

320. Y+LAT2 Utilized transport
   l-valine [cytosol] + sodium [extracellular space] + l-alanine [extracellular space] => l-alanine [cytosol] + sodium [cytosol] + l-valine [extracellular space]
   Genes: Slc7a6 and Slc3a2

321. Y+LAT2 Utilized transport
   l-alanine [cytosol] + sodium [extracellular space] + l-homoserine [extracellular space] => l-homoserine [cytosol] + sodium [cytosol] + l-alanine [extracellular space]
   Genes: Slc7a6 and Slc3a2

322. Y+LAT2 Utilized transport
   l-homoserine [cytosol] + sodium [extracellular space] + l-alanine [extracellular space] => l-alanine [cytosol] + sodium [cytosol] + l-homoserine [extracellular space]
   Genes: Slc7a6 and Slc3a2

323. Y+LAT2 Utilized transport
   l-alanine [cytosol] + sodium [extracellular space] + l-isoleucine [extracellular space] => l-isoleucine [cytosol] + sodium [cytosol] + l-alanine [extracellular space]
   Genes: Slc7a6 and Slc3a2

324. Y+LAT2 Utilized transport
   l-isoleucine [cytosol] + sodium [extracellular space] + l-alanine [extracellular space] => l-alanine [cytosol] + sodium [cytosol] + l-isoleucine [extracellular space]
   Genes: Slc7a6 and Slc3a2

325. Amino Acid-Polyamine-Organocation (APC) TCDB:2.A.3.8.15
   l-alanine [cytosol] + l-lysinium(1+) [extracellular space] => l-lysinium(1+) [cytosol] + l-alanine [extracellular space]
   Genes: (Slc7a6 or Slc7a9) and Slc3a2

326. Y+LAT2 Utilized transport
   l-lysinium(1+) [cytosol] + sodium [extracellular space] + l-alanine [extracellular space] => l-alanine [cytosol] + sodium [cytosol] + l-lysinium(1+) [extracellular space]
   Genes: Slc7a6 and Slc3a2

327. Amino Acid-Polyamine-Organocation (APC) TCDB:2.A.3.8.15
   l-alanine [cytosol] + l-argininium(1+) [extracellular space] => l-argininium(1+) [cytosol] + l-alanine [extracellular space]
   Genes: (Slc7a6 or Slc7a9) and Slc3a2

328. Y+LAT2 Utilized transport
   l-argininium(1+) [cytosol] + sodium [extracellular space] + l-alanine [extracellular space] => l-alanine [cytosol] + sodium [cytosol] + l-argininium(1+) [extracellular space]
   Genes: Slc7a6 and Slc3a2

329. Amino Acid-Polyamine-Organocation (APC) TCDB:2.A.3.8.15
   l-alanine [cytosol] + l-histidine [extracellular space] => l-histidine [cytosol] + l-alanine [extracellular space]
   Genes: (Slc7a6 or Slc7a9) and Slc3a2

330. Y+LAT2 Utilized transport
   ornithine [cytosol] + sodium [extracellular space] + l-alanine [extracellular space] => l-alanine [cytosol] + ornithine [extracellular space] + sodium [cytosol]
   Genes: Slc7a6 and Slc3a2

331. Amino Acid-Polyamine-Organocation (APC) TCDB:2.A.3.8.15
   l-alanine [cytosol] + l-citrulline [extracellular space] => l-citrulline [cytosol] + l-alanine [extracellular space]
   Genes: (Slc7a6 or Slc7a9) and Slc3a2

332. Y+LAT2 Utilized transport
   l-histidine [cytosol] + sodium [extracellular space] + l-alanine [extracellular space] => l-alanine [cytosol] + sodium [cytosol] + l-histidine [extracellular space]
   Genes: Slc7a6 and Slc3a2

333. L-histidine transport in via sodium symport
   sodium [extracellular space] + l-histidine [extracellular space] => l-histidine [cytosol] + sodium [cytosol]
   Genes: Slc38a1 or Slc38a2 or Slc38a4

334. L-histidine transport via diffusion and Transport of L-Histidine by y+ transporter (HISCAT1)
   l-histidine [extracellular space] <=> l-histidine [cytosol]
   Genes: Slc7a5 and Slc3a2

335. Y+LAT2 Utilized transport
   l-histidine [cytosol] + l-lysinium(1+) [extracellular space] <=> l-lysinium(1+) [cytosol] + l-histidine [extracellular space]
   Genes: Slc7a6 and Slc3a2

336. Y+LAT2 Utilized transport
   l-histidine [cytosol] + sodium [extracellular space] + l-argininium(1+) [extracellular space] <=> l-argininium(1+) [cytosol] + sodium [cytosol] + l-histidine [extracellular space]
   Genes: Slc7a6 and Slc3a2

337. Arginine/Lysine exchanger (Arg in)
   l-lysinium(1+) [cytosol] + l-argininium(1+) [extracellular space] <=> l-argininium(1+) [cytosol] + l-lysinium(1+) [extracellular space]
   Genes: (Slc7a6 and Slc3a2) or (Slc7a9 and Slc3a1)

338. Y+LAT2 Utilized transport
   ornithine [cytosol] + l-argininium(1+) [extracellular space] <=> l-argininium(1+) [cytosol] + ornithine [extracellular space]
   Genes: Slc7a6 and Slc3a2

339. Y+LAT2 Utilized transport
   l-citrulline [cytosol] + l-argininium(1+) [extracellular space] <=> l-argininium(1+) [cytosol] + l-citrulline [extracellular space]
   Genes: Slc7a6 and Slc3a2

340. Y+LAT2 Utilized transport
   l-argininium(1+) [cytosol] + glycine [extracellular space] + sodium [extracellular space] => glycine [cytosol] + sodium [cytosol] + l-argininium(1+) [extracellular space]
   Genes: Slc7a6 and Slc3a2

341. Transport by Y+Lat-2 into Extracellular Space
   n1-acetylspermidine [cytosol] + l-argininium(1+) [extracellular space] => l-argininium(1+) [cytosol] + n(1)-acetylspermidine [extracellular space]
   Genes: Slc7a6 and Slc3a2

342. Y+LAT2 Utilized transport
   l-argininium(1+) [cytosol] + sodium [extracellular space] + l-glutamine [extracellular space] <=> l-glutamine [cytosol] + sodium [cytosol] + l-argininium(1+) [extracellular space]
   Genes: Slc7a6 and Slc3a2

343. Y+LAT2 Utilized transport
   l-argininium(1+) [cytosol] + sodium [extracellular space] + l-methionine [extracellular space] <=> l-methionine [cytosol] + sodium [cytosol] + l-argininium(1+) [extracellular space]
   Genes: Slc7a6 and Slc3a2

344. Y+LAT2 Utilized transport
   l-argininium(1+) [cytosol] + l-cysteine [extracellular space] + sodium [extracellular space] <=> l-cysteine [cytosol] + sodium [cytosol] + l-argininium(1+) [extracellular space]
   Genes: Slc7a6 and Slc3a2

345. Y+LAT2 / Y+LAT1 Utilized transport
   l-argininium(1+) [cytosol] + l-leucine [extracellular space] + sodium [extracellular space] <=> l-leucine [cytosol] + sodium [cytosol] + l-argininium(1+) [extracellular space]
   Genes: (Slc7a6 and Slc3a2) or (Slc7a7 and Slc3a2)

346. Amino Acid-Polyamine-Organocation (APC) TCDB:2.A.3.8.15
   glycine [cytosol] + l-argininium(1+) [extracellular space] => l-argininium(1+) [cytosol] + glycine [extracellular space]
   Genes: (Slc7a6 or Slc7a9) and Slc3a2

347. Y+LAT2 Utilized transport
   l-argininium(1+) [cytosol] + sodium [extracellular space] + l-serine [extracellular space] => l-serine [cytosol] + sodium [cytosol] + l-argininium(1+) [extracellular space]
   Genes: Slc7a6 and Slc3a2

348. Amino Acid-Polyamine-Organocation (APC) TCDB:2.A.3.8.15
   l-glutamine [cytosol] + l-argininium(1+) [extracellular space] => l-argininium(1+) [cytosol] + l-glutamine [extracellular space]
   Genes: (Slc7a6 or Slc7a9) and Slc3a2

349. Y+LAT2 Utilized transport
   l-argininium(1+) [cytosol] + sodium [extracellular space] + l-tryptophan [extracellular space] => l-tryptophan [cytosol] + sodium [cytosol] + l-argininium(1+) [extracellular space]
   Genes: Slc7a6 and Slc3a2

350. Amino Acid-Polyamine-Organocation (APC) TCDB:2.A.3.8.15
   l-serine [cytosol] + l-argininium(1+) [extracellular space] => l-argininium(1+) [cytosol] + l-serine [extracellular space]
   Genes: (Slc7a6 or Slc7a9) and Slc3a2

351. Y+LAT2 Utilized transport
   l-argininium(1+) [cytosol] + sodium [extracellular space] + l-phenylalanine [extracellular space] => l-phenylalanine [cytosol] + sodium [cytosol] + l-argininium(1+) [extracellular space]
   Genes: Slc7a6 and Slc3a2

352. Amino Acid-Polyamine-Organocation (APC) TCDB:2.A.3.8.15
   l-methionine [cytosol] + l-argininium(1+) [extracellular space] => l-argininium(1+) [cytosol] + l-methionine [extracellular space]
   Genes: (Slc7a6 or Slc7a9) and Slc3a2

353. Y+LAT2 Utilized transport
   l-argininium(1+) [cytosol] + sodium [extracellular space] + l-tyrosine [extracellular space] => l-tyrosine [cytosol] + sodium [cytosol] + l-argininium(1+) [extracellular space]
   Genes: Slc7a6 and Slc3a2

354. Amino Acid-Polyamine-Organocation (APC) TCDB:2.A.3.8.15
   l-tryptophan [cytosol] + l-argininium(1+) [extracellular space] => l-argininium(1+) [cytosol] + l-tryptophan [extracellular space]
   Genes: (Slc7a6 or Slc7a9) and Slc3a2

355. Y+LAT2 Utilized transport
   l-argininium(1+) [cytosol] + sodium [extracellular space] + l-proline [extracellular space] => l-proline [cytosol] + sodium [cytosol] + l-argininium(1+) [extracellular space]
   Genes: Slc7a6 and Slc3a2

356. Amino Acid-Polyamine-Organocation (APC) TCDB:2.A.3.8.15
   l-phenylalanine [cytosol] + l-argininium(1+) [extracellular space] => l-argininium(1+) [cytosol] + l-phenylalanine [extracellular space]
   Genes: (Slc7a6 or Slc7a9) and Slc3a2

357. Y+LAT2 Utilized transport
   l-argininium(1+) [cytosol] + sodium [extracellular space] + l-asparagine [extracellular space] => l-asparagine [cytosol] + sodium [cytosol] + l-argininium(1+) [extracellular space]
   Genes: Slc7a6 and Slc3a2

358. Amino Acid-Polyamine-Organocation (APC) TCDB:2.A.3.8.15
   l-tyrosine [cytosol] + l-argininium(1+) [extracellular space] => l-argininium(1+) [cytosol] + l-tyrosine [extracellular space]
   Genes: (Slc7a6 or Slc7a9) and Slc3a2

359. Y+LAT2 Utilized transport
   l-argininium(1+) [cytosol] + sodium [extracellular space] + l-valine [extracellular space] => l-valine [cytosol] + sodium [cytosol] + l-argininium(1+) [extracellular space]
   Genes: Slc7a6 and Slc3a2

360. Amino Acid-Polyamine-Organocation (APC) TCDB:2.A.3.8.15
   l-cysteine [cytosol] + l-argininium(1+) [extracellular space] => l-argininium(1+) [cytosol] + l-cysteine [extracellular space]
   Genes: (Slc7a6 or Slc7a9) and Slc3a2

361. Y+LAT2 Utilized transport
   l-argininium(1+) [cytosol] + sodium [extracellular space] + l-threonine [extracellular space] => l-threonine [cytosol] + sodium [cytosol] + l-argininium(1+) [extracellular space]
   Genes: Slc7a6 and Slc3a2

362. Amino Acid-Polyamine-Organocation (APC) TCDB:2.A.3.8.15
   l-leucine [cytosol] + l-argininium(1+) [extracellular space] => l-argininium(1+) [cytosol] + l-leucine [extracellular space]
   Genes: (Slc7a6 or Slc7a9) and Slc3a2

363. Y+LAT2 Utilized transport
   l-argininium(1+) [cytosol] + sodium [extracellular space] + l-homoserine [extracellular space] => l-homoserine [cytosol] + sodium [cytosol] + l-argininium(1+) [extracellular space]
   Genes: Slc7a6 and Slc3a2

364. Amino Acid-Polyamine-Organocation (APC) TCDB:2.A.3.8.15
   l-proline [cytosol] + l-argininium(1+) [extracellular space] => l-argininium(1+) [cytosol] + l-proline [extracellular space]
   Genes: (Slc7a6 or Slc7a9) and Slc3a2

365. Y+LAT2 Utilized transport
   l-argininium(1+) [cytosol] + sodium [extracellular space] + l-isoleucine [extracellular space] => l-isoleucine [cytosol] + sodium [cytosol] + l-argininium(1+) [extracellular space]
   Genes: Slc7a6 and Slc3a2

366. Amino Acid-Polyamine-Organocation (APC) TCDB:2.A.3.8.15
   l-asparagine [cytosol] + l-argininium(1+) [extracellular space] => l-argininium(1+) [cytosol] + l-asparagine [extracellular space]
   Genes: (Slc7a6 or Slc7a9) and Slc3a2

367. L-cysteine/L-asparagine Na-dependent exchange (Asn-L in)
   l-cysteine [cytosol] + sodium [extracellular space] + l-asparagine [extracellular space] => l-asparagine [cytosol] + l-cysteine [extracellular space] + sodium [cytosol]
   Genes: Slc1a5

368. L-cysteine/L-asparagine Na-dependent exchange (Cys-L in)
   l-asparagine [cytosol] + l-cysteine [extracellular space] + sodium [extracellular space] => l-cysteine [cytosol] + sodium [cytosol] + l-asparagine [extracellular space]
   Genes: Slc1a5

369. L-glutamine/L-asparagine Na-dependent exchange (Asn-L in)
   l-glutamine [cytosol] + sodium [extracellular space] + l-asparagine [extracellular space] => l-asparagine [cytosol] + sodium [cytosol] + l-glutamine [extracellular space]
   Genes: Slc1a5

370. L-glutamine/L-asparagine Na-dependent exchange (Gln-L in)
   l-asparagine [cytosol] + sodium [extracellular space] + l-glutamine [extracellular space] => l-glutamine [cytosol] + sodium [cytosol] + l-asparagine [extracellular space]
   Genes: Slc1a5

371. L-serine/L-asparagine Na-dependent exchange (Asn-L in)
   l-serine [cytosol] + sodium [extracellular space] + l-asparagine [extracellular space] => l-asparagine [cytosol] + sodium [cytosol] + l-serine [extracellular space]
   Genes: Slc1a5

372. L-serine/L-asparagine Na-dependent exchange (Ser-L in)
   l-asparagine [cytosol] + sodium [extracellular space] + l-serine [extracellular space] => l-serine [cytosol] + sodium [cytosol] + l-asparagine [extracellular space]
   Genes: Slc1a5

373. L-asparagine transport in via sodium symport
   sodium [extracellular space] + l-asparagine [extracellular space] => l-asparagine [cytosol] + sodium [cytosol]
   Genes: Slc38a1 or Slc38a2 or Slc38a4

374. L-threonine/L-asparagine Na-dependent exchange (Thr-L in)
   l-asparagine [cytosol] + sodium [extracellular space] + l-threonine [extracellular space] => l-threonine [cytosol] + sodium [cytosol] + l-asparagine [extracellular space]
   Genes: Slc1a5

375. L-threonine/L-asparagine Na-dependent exchange (Asn-L in)
   l-threonine [cytosol] + sodium [extracellular space] + l-asparagine [extracellular space] => l-asparagine [cytosol] + sodium [cytosol] + l-threonine [extracellular space]
   Genes: Slc1a5

376. Amino Acid-Polyamine-Organocation (APC) TCDB:2.A.3.8.1
   l-asparagine [cytosol] + glycine [extracellular space] <=> glycine [cytosol] + l-asparagine [extracellular space]
   Genes: Slc7a5

377. Amino Acid-Polyamine-Organocation (APC) TCDB:2.A.3.8.1
   l-asparagine [cytosol] + l-glutamine [extracellular space] <=> l-glutamine [cytosol] + l-asparagine [extracellular space]
   Genes: Slc7a5

378. Amino Acid-Polyamine-Organocation (APC) TCDB:2.A.3.8.1
   l-asparagine [cytosol] + l-serine [extracellular space] <=> l-serine [cytosol] + l-asparagine [extracellular space]
   Genes: Slc7a5

379. Amino Acid-Polyamine-Organocation (APC) TCDB:2.A.3.8.1
   l-asparagine [cytosol] + l-methionine [extracellular space] <=> l-methionine [cytosol] + l-asparagine [extracellular space]
   Genes: Slc7a5

380. Amino Acid-Polyamine-Organocation (APC) TCDB:2.A.3.8.1
   l-asparagine [cytosol] + l-tryptophan [extracellular space] <=> l-tryptophan [cytosol] + l-asparagine [extracellular space]
   Genes: Slc7a5

381. Amino Acid-Polyamine-Organocation (APC) TCDB:2.A.3.8.1
   l-asparagine [cytosol] + l-tyrosine [extracellular space] <=> l-tyrosine [cytosol] + l-asparagine [extracellular space]
   Genes: Slc7a5

382. Amino Acid-Polyamine-Organocation (APC) TCDB:2.A.3.8.1
   l-asparagine [cytosol] + l-cysteine [extracellular space] <=> l-cysteine [cytosol] + l-asparagine [extracellular space]
   Genes: Slc7a5 and Slc3a2

383. Amino Acid-Polyamine-Organocation (APC) TCDB:2.A.3.8.1
   l-asparagine [cytosol] + l-leucine [extracellular space] <=> l-leucine [cytosol] + l-asparagine [extracellular space]
   Genes: Slc7a5 and Slc3a2

384. Amino Acid-Polyamine-Organocation (APC) TCDB:2.A.3.8.1
   l-asparagine [cytosol] + l-proline [extracellular space] <=> l-proline [cytosol] + l-asparagine [extracellular space]
   Genes: Slc7a5 and Slc3a2

385. Amino Acid-Polyamine-Organocation (APC) TCDB:2.A.3.8.1
   l-valine [cytosol] + l-asparagine [extracellular space] <=> l-asparagine [cytosol] + l-valine [extracellular space]
   Genes: Slc7a5 and Slc3a2

386. Amino Acid-Polyamine-Organocation (APC) TCDB:2.A.3.8.1
   l-threonine [cytosol] + l-asparagine [extracellular space] <=> l-asparagine [cytosol] + l-threonine [extracellular space]
   Genes: Slc7a5 and Slc3a2

387. Amino Acid-Polyamine-Organocation (APC) TCDB:2.A.3.8.1
   l-homoserine [cytosol] + l-asparagine [extracellular space] <=> l-asparagine [cytosol] + l-homoserine [extracellular space]
   Genes: Slc7a5 and Slc3a2

388. Amino Acid-Polyamine-Organocation (APC) TCDB:2.A.3.8.1
   l-isoleucine [cytosol] + l-asparagine [extracellular space] <=> l-asparagine [cytosol] + l-isoleucine [extracellular space]
   Genes: Slc7a5 and Slc3a2

389. Y+LAT2 Utilized transport
   l-asparagine [cytosol] + glycine [extracellular space] + sodium [extracellular space] => glycine [cytosol] + sodium [cytosol] + l-asparagine [extracellular space]
   Genes: Slc7a6 and Slc3a2

390. Y+LAT2 Utilized transport
   glycine [cytosol] + sodium [extracellular space] + l-asparagine [extracellular space] => l-asparagine [cytosol] + glycine [extracellular space] + sodium [cytosol]
   Genes: Slc7a6 and Slc3a2

391. Y+LAT2 Utilized transport
   l-asparagine [cytosol] + sodium [extracellular space] + l-methionine [extracellular space] => l-methionine [cytosol] + sodium [cytosol] + l-asparagine [extracellular space]
   Genes: Slc7a6 and Slc3a2

392. Y+LAT2 Utilized transport
   l-methionine [cytosol] + sodium [extracellular space] + l-asparagine [extracellular space] => l-asparagine [cytosol] + sodium [cytosol] + l-methionine [extracellular space]
   Genes: Slc7a6 and Slc3a2

393. Y+LAT2 Utilized transport
   l-asparagine [cytosol] + sodium [extracellular space] + l-tryptophan [extracellular space] => l-tryptophan [cytosol] + sodium [cytosol] + l-asparagine [extracellular space]
   Genes: Slc7a6 and Slc3a2

394. Y+LAT2 Utilized transport
   l-tryptophan [cytosol] + sodium [extracellular space] + l-asparagine [extracellular space] => l-asparagine [cytosol] + sodium [cytosol] + l-tryptophan [extracellular space]
   Genes: Slc7a6 and Slc3a2

395. Y+LAT2 Utilized transport
   l-asparagine [cytosol] + sodium [extracellular space] + l-phenylalanine [extracellular space] => l-phenylalanine [cytosol] + sodium [cytosol] + l-asparagine [extracellular space]
   Genes: Slc7a6 and Slc3a2

396. Y+LAT2 Utilized transport
   l-phenylalanine [cytosol] + sodium [extracellular space] + l-asparagine [extracellular space] => l-asparagine [cytosol] + sodium [cytosol] + l-phenylalanine [extracellular space]
   Genes: Slc7a6 and Slc3a2

397. Y+LAT2 Utilized transport
   l-asparagine [cytosol] + sodium [extracellular space] + l-tyrosine [extracellular space] => l-tyrosine [cytosol] + sodium [cytosol] + l-asparagine [extracellular space]
   Genes: Slc7a6 and Slc3a2

398. Y+LAT2 Utilized transport
   l-tyrosine [cytosol] + sodium [extracellular space] + l-asparagine [extracellular space] => l-asparagine [cytosol] + sodium [cytosol] + l-tyrosine [extracellular space]
   Genes: Slc7a6 and Slc3a2

399. Y+LAT2 Utilized transport
   l-asparagine [cytosol] + l-leucine [extracellular space] + sodium [extracellular space] => l-leucine [cytosol] + sodium [cytosol] + l-asparagine [extracellular space]
   Genes: Slc7a6 and Slc3a2

400. Y+LAT2 Utilized transport
   l-leucine [cytosol] + sodium [extracellular space] + l-asparagine [extracellular space] => l-asparagine [cytosol] + l-leucine [extracellular space] + sodium [cytosol]
   Genes: Slc7a6 and Slc3a2

401. Y+LAT2 Utilized transport
   l-asparagine [cytosol] + sodium [extracellular space] + l-proline [extracellular space] => l-proline [cytosol] + sodium [cytosol] + l-asparagine [extracellular space]
   Genes: Slc7a6 and Slc3a2

402. Y+LAT2 Utilized transport
   l-proline [cytosol] + sodium [extracellular space] + l-asparagine [extracellular space] => l-asparagine [cytosol] + sodium [cytosol] + l-proline [extracellular space]
   Genes: Slc7a6 and Slc3a2

403. Y+LAT2 Utilized transport
   l-asparagine [cytosol] + sodium [extracellular space] + l-valine [extracellular space] => l-valine [cytosol] + sodium [cytosol] + l-asparagine [extracellular space]
   Genes: Slc7a6 and Slc3a2

404. Y+LAT2 Utilized transport
   l-valine [cytosol] + sodium [extracellular space] + l-asparagine [extracellular space] => l-asparagine [cytosol] + sodium [cytosol] + l-valine [extracellular space]
   Genes: Slc7a6 and Slc3a2

405. Y+LAT2 Utilized transport
   l-asparagine [cytosol] + sodium [extracellular space] + l-homoserine [extracellular space] => l-homoserine [cytosol] + sodium [cytosol] + l-asparagine [extracellular space]
   Genes: Slc7a6 and Slc3a2

406. Y+LAT2 Utilized transport
   l-homoserine [cytosol] + sodium [extracellular space] + l-asparagine [extracellular space] => l-asparagine [cytosol] + sodium [cytosol] + l-homoserine [extracellular space]
   Genes: Slc7a6 and Slc3a2

407. Y+LAT2 Utilized transport
   l-asparagine [cytosol] + sodium [extracellular space] + l-isoleucine [extracellular space] => l-isoleucine [cytosol] + sodium [cytosol] + l-asparagine [extracellular space]
   Genes: Slc7a6 and Slc3a2

408. Y+LAT2 Utilized transport
   l-isoleucine [cytosol] + sodium [extracellular space] + l-asparagine [extracellular space] => l-asparagine [cytosol] + sodium [cytosol] + l-isoleucine [extracellular space]
   Genes: Slc7a6 and Slc3a2

409. Amino Acid-Polyamine-Organocation (APC) TCDB:2.A.3.8.15
   l-asparagine [cytosol] + l-lysinium(1+) [extracellular space] => l-lysinium(1+) [cytosol] + l-asparagine [extracellular space]
   Genes: (Slc7a6 or Slc7a9) and Slc3a2

410. Y+LAT2 Utilized transport
   l-lysinium(1+) [cytosol] + sodium [extracellular space] + l-asparagine [extracellular space] => l-asparagine [cytosol] + sodium [cytosol] + l-lysinium(1+) [extracellular space]
   Genes: Slc7a6 and Slc3a2

411. Amino Acid-Polyamine-Organocation (APC) TCDB:2.A.3.8.15
   l-asparagine [cytosol] + ornithine [extracellular space] => ornithine [cytosol] + l-asparagine [extracellular space]
   Genes: (Slc7a6 or Slc7a9) and Slc3a2

412. Y+LAT2 Utilized transport
   ornithine [cytosol] + sodium [extracellular space] + l-asparagine [extracellular space] => l-asparagine [cytosol] + ornithine [extracellular space] + sodium [cytosol]
   Genes: Slc7a6 and Slc3a2

413. Amino Acid-Polyamine-Organocation (APC) TCDB:2.A.3.8.15
   l-asparagine [cytosol] + l-histidine [extracellular space] => l-histidine [cytosol] + l-asparagine [extracellular space]
   Genes: (Slc7a6 or Slc7a9) and Slc3a2

414. Y+LAT2 Utilized transport
   l-histidine [cytosol] + sodium [extracellular space] + l-asparagine [extracellular space] => l-asparagine [cytosol] + sodium [cytosol] + l-histidine [extracellular space]
   Genes: Slc7a6 and Slc3a2

415. Amino Acid-Polyamine-Organocation (APC) TCDB:2.A.3.8.15
   l-asparagine [cytosol] + l-citrulline [extracellular space] => l-citrulline [cytosol] + l-asparagine [extracellular space]
   Genes: (Slc7a6 or Slc7a9) and Slc3a2

416. Y+LAT2 Utilized transport
   l-citrulline [cytosol] + sodium [extracellular space] + l-asparagine [extracellular space] => l-asparagine [cytosol] + sodium [cytosol] + l-citrulline [extracellular space]
   Genes: Slc7a6 and Slc3a2

417. Y+LAT2 Utilized transport
   l-citrulline [cytosol] + l-lysinium(1+) [extracellular space] <=> l-lysinium(1+) [cytosol] + l-citrulline [extracellular space]
   Genes: Slc7a6 and Slc3a2

418. Y+LAT2 Utilized transport
   l-citrulline [cytosol] + l-histidine [extracellular space] <=> l-histidine [cytosol] + l-citrulline [extracellular space]
   Genes: Slc7a6 and Slc3a2

419. Amino Acid-Polyamine-Organocation (APC) TCDB:2.A.3.8.15
   glycine [cytosol] + l-citrulline [extracellular space] => l-citrulline [cytosol] + glycine [extracellular space]
   Genes: (Slc7a6 or Slc7a9) and Slc3a2

420. Y+LAT2 Utilized transport
   l-citrulline [cytosol] + glycine [extracellular space] + sodium [extracellular space] => glycine [cytosol] + sodium [cytosol] + l-citrulline [extracellular space]
   Genes: Slc7a6 and Slc3a2

421. Amino Acid-Polyamine-Organocation (APC) TCDB:2.A.3.8.15
   l-glutamine [cytosol] + l-citrulline [extracellular space] => l-citrulline [cytosol] + l-glutamine [extracellular space]
   Genes: (Slc7a6 or Slc7a9) and Slc3a2

422. Y+LAT2 Utilized transport
   l-citrulline [cytosol] + sodium [extracellular space] + l-alanine [extracellular space] => l-alanine [cytosol] + sodium [cytosol] + l-citrulline [extracellular space]
   Genes: Slc7a6 and Slc3a2

423. Amino Acid-Polyamine-Organocation (APC) TCDB:2.A.3.8.15
   l-serine [cytosol] + l-citrulline [extracellular space] => l-citrulline [cytosol] + l-serine [extracellular space]
   Genes: (Slc7a6 or Slc7a9) and Slc3a2

424. Y+LAT2 Utilized transport
   l-citrulline [cytosol] + sodium [extracellular space] + l-glutamine [extracellular space] => l-glutamine [cytosol] + sodium [cytosol] + l-citrulline [extracellular space]
   Genes: Slc7a6 and Slc3a2

425. Amino Acid-Polyamine-Organocation (APC) TCDB:2.A.3.8.15
   l-methionine [cytosol] + l-citrulline [extracellular space] => l-citrulline [cytosol] + l-methionine [extracellular space]
   Genes: (Slc7a6 or Slc7a9) and Slc3a2

426. Y+LAT2 Utilized transport
   l-citrulline [cytosol] + sodium [extracellular space] + l-serine [extracellular space] => l-serine [cytosol] + sodium [cytosol] + l-citrulline [extracellular space]
   Genes: Slc7a6 and Slc3a2

427. Amino Acid-Polyamine-Organocation (APC) TCDB:2.A.3.8.15
   l-tryptophan [cytosol] + l-citrulline [extracellular space] => l-citrulline [cytosol] + l-tryptophan [extracellular space]
   Genes: (Slc7a6 or Slc7a9) and Slc3a2

428. Y+LAT2 Utilized transport
   l-citrulline [cytosol] + sodium [extracellular space] + l-methionine [extracellular space] => l-methionine [cytosol] + sodium [cytosol] + l-citrulline [extracellular space]
   Genes: Slc7a6 and Slc3a2

429. Amino Acid-Polyamine-Organocation (APC) TCDB:2.A.3.8.15
   l-phenylalanine [cytosol] + l-citrulline [extracellular space] => l-citrulline [cytosol] + l-phenylalanine [extracellular space]
   Genes: (Slc7a6 or Slc7a9) and Slc3a2

430. Y+LAT2 Utilized transport
   l-citrulline [cytosol] + sodium [extracellular space] + l-tryptophan [extracellular space] => l-tryptophan [cytosol] + sodium [cytosol] + l-citrulline [extracellular space]
   Genes: Slc7a6 and Slc3a2

431. Amino Acid-Polyamine-Organocation (APC) TCDB:2.A.3.8.15
   l-tyrosine [cytosol] + l-citrulline [extracellular space] => l-citrulline [cytosol] + l-tyrosine [extracellular space]
   Genes: (Slc7a6 or Slc7a9) and Slc3a2

432. Y+LAT2 Utilized transport
   l-citrulline [cytosol] + sodium [extracellular space] + l-phenylalanine [extracellular space] => l-phenylalanine [cytosol] + sodium [cytosol] + l-citrulline [extracellular space]
   Genes: Slc7a6 and Slc3a2

433. Amino Acid-Polyamine-Organocation (APC) TCDB:2.A.3.8.15
   l-cysteine [cytosol] + l-citrulline [extracellular space] => l-citrulline [cytosol] + l-cysteine [extracellular space]
   Genes: (Slc7a6 or Slc7a9) and Slc3a2

434. Y+LAT2 Utilized transport
   l-citrulline [cytosol] + sodium [extracellular space] + l-tyrosine [extracellular space] => l-tyrosine [cytosol] + sodium [cytosol] + l-citrulline [extracellular space]
   Genes: Slc7a6 and Slc3a2

435. Amino Acid-Polyamine-Organocation (APC) TCDB:2.A.3.8.15
   l-leucine [cytosol] + l-citrulline [extracellular space] => l-citrulline [cytosol] + l-leucine [extracellular space]
   Genes: (Slc7a6 or Slc7a9) and Slc3a2

436. Y+LAT2 Utilized transport
   l-citrulline [cytosol] + l-cysteine [extracellular space] + sodium [extracellular space] => l-cysteine [cytosol] + sodium [cytosol] + l-citrulline [extracellular space]
   Genes: Slc7a6 and Slc3a2

437. Amino Acid-Polyamine-Organocation (APC) TCDB:2.A.3.8.15
   l-proline [cytosol] + l-citrulline [extracellular space] => l-citrulline [cytosol] + l-proline [extracellular space]
   Genes: (Slc7a6 or Slc7a9) and Slc3a2

438. Y+LAT2 Utilized transport
   l-citrulline [cytosol] + l-leucine [extracellular space] + sodium [extracellular space] => l-leucine [cytosol] + sodium [cytosol] + l-citrulline [extracellular space]
   Genes: Slc7a6 and Slc3a2

439. Amino Acid-Polyamine-Organocation (APC) TCDB:2.A.3.8.15
   l-valine [cytosol] + l-citrulline [extracellular space] => l-citrulline [cytosol] + l-valine [extracellular space]
   Genes: (Slc7a6 or Slc7a9) and Slc3a2

440. Y+LAT2 Utilized transport
   l-citrulline [cytosol] + sodium [extracellular space] + l-proline [extracellular space] => l-proline [cytosol] + sodium [cytosol] + l-citrulline [extracellular space]
   Genes: Slc7a6 and Slc3a2

441. Amino Acid-Polyamine-Organocation (APC) TCDB:2.A.3.8.15
   l-threonine [cytosol] + l-citrulline [extracellular space] => l-citrulline [cytosol] + l-threonine [extracellular space]
   Genes: (Slc7a6 or Slc7a9) and Slc3a2

442. Y+LAT2 Utilized transport
   l-citrulline [cytosol] + sodium [extracellular space] + l-valine [extracellular space] => l-valine [cytosol] + sodium [cytosol] + l-citrulline [extracellular space]
   Genes: Slc7a6 and Slc3a2

443. Amino Acid-Polyamine-Organocation (APC) TCDB:2.A.3.8.15
   l-homoserine [cytosol] + l-citrulline [extracellular space] => l-citrulline [cytosol] + l-homoserine [extracellular space]
   Genes: (Slc7a6 or Slc7a9) and Slc3a2

444. Y+LAT2 Utilized transport
   l-citrulline [cytosol] + sodium [extracellular space] + l-threonine [extracellular space] => l-threonine [cytosol] + sodium [cytosol] + l-citrulline [extracellular space]
   Genes: Slc7a6 and Slc3a2

445. Amino Acid-Polyamine-Organocation (APC) TCDB:2.A.3.8.15
   l-isoleucine [cytosol] + l-citrulline [extracellular space] => l-citrulline [cytosol] + l-isoleucine [extracellular space]
   Genes: (Slc7a6 or Slc7a9) and Slc3a2

446. Y+LAT2 Utilized transport
   l-citrulline [cytosol] + sodium [extracellular space] + l-homoserine [extracellular space] => l-homoserine [cytosol] + sodium [cytosol] + l-citrulline [extracellular space]
   Genes: Slc7a6 and Slc3a2

447. Amino Acid-Polyamine-Organocation (APC) TCDB:2.A.3.8.1
   l-homoserine [cytosol] + glycine [extracellular space] <=> glycine [cytosol] + l-homoserine [extracellular space]
   Genes: Slc7a5

448. glycine reversible transport via sodium and chloride symport (2:1:1)
   glycine [extracellular space] + 2 sodium [extracellular space] + chloride [extracellular space] <=> glycine [cytosol] + 2 sodium [cytosol] + chloride [cytosol]
   Genes: (Slc6a18 and Cltrn) or (Slc6a18 and Ace2) or Slc6a9

449. K+-Cl- cotransporter (NH4+)
   ammonium [extracellular space] + chloride [extracellular space] <=> ammonium [cytosol] + chloride [cytosol]
   Genes: Slc12a4 or Slc12a7 or Slc12a6 or Slc12a5

450. K+-Cl- cotransport
   potassium [extracellular space] + chloride [extracellular space] <=> potassium [cytosol] + chloride [cytosol]
   Genes: Slc12a7 or Slc12a5 or Slc12a6 or Slc12a4

451. Norepinephrine reversible transport in via sodium symport (1:2)
   2 sodium [extracellular space] + chloride [extracellular space] + norepinephrine [extracellular space] <=> norepinephrine [cytosol] + 2 sodium [cytosol] + chloride [cytosol]
   Genes: Slc6a2 or LOC100774258

452. sulfate transport via chloride countertransport (2:2)
   sulfate [extracellular space] + 2 chloride [cytosol] => sulfate [cytosol] + 2 chloride [extracellular space]
   Genes: Slc26a1 or Slc26a2 or Slc26a7 or Slc26a8 or Slc26a9 or Slc26a11